Ascorbate and aldarate metabolism in Escherichia coli LF82
Subsystem of AGORA2 Escherichia coli LF82, a genome-scale metabolic model of Escherichia coli LF82, version 2.01. It holds 8 reactions and 11 genes.

- 2-Dehydro-3-deoxy-L-pentonate → 2,5-Dioxopentanoate + H2O in the cytosol. 2-Dehydro-3-deoxy-L-arabinonate hydro-lyase (EC 4.2.1.43), encoded by LF82_RS10840 or WP_000048190.1.
- L-ascorbate-6-phosphate + H2O → 3-keto-L-gulonate-6-phosphate + H+ in the cytosol. L-ascorbate 6-phosphate lactonase (EC 3.1.1.-), encoded by LF82_RS22505.
- D-Galactarate → 5-Dehydro-4-deoxy-D-glucarate + H2O in the cytosol. galactarate dehydratase (EC 4.2.1.42), encoded by LF82_RS16415 or (LF82_RS19865 or WP_001226625.1).
- 5-Dehydro-4-deoxy-D-glucarate → 2-Hydroxy-3-oxopropanoate + Pyruvate in the cytosol. 5-dehydro-4-deoxyglucarate aldolase (EC 4.1.2.20), encoded by LF82_RS16405.
- 2-Hydroxy-3-oxopropanoate + Pyruvate ⇌ 2-Dehydro-3-deoxy-D-glucarate in the cytosol. 2-dehydro-3-deoxyglucarate aldolase (EC 4.1.2.20), encoded by LF82_RS16405.
- D-glucarate(2-) → 5-Dehydro-4-deoxy-D-glucarate + H2O in the cytosol. glucarate dehydratase (EC 4.2.1.40), encoded by WP_000098258.1 or LF82_RS14440 or WP_000211787.1.
- D-glucarate(2-) → 2-Dehydro-3-deoxy-D-glucarate + H2O in the cytosol. D-glucarate hydro-lyase (EC 4.2.1.40), encoded by WP_000098258.1 or LF82_RS14440 or WP_000211787.1.
- L-gulono-1,4-lactone + H2O ⇌ L-gulonate + H+ in the cytosol. L-Gulono-1,4-lactone lactonohydrolase, encoded by WP_000635528.1.

Genes: LF82_RS10840, WP_000048190.1, LF82_RS16405, LF82_RS22505, LF82_RS16415, LF82_RS19865, WP_001226625.1, WP_000098258.1, LF82_RS14440, WP_000211787.1, WP_000635528.1